Cardiolipin Biosynthesis CL(i-13:0/17:0/18:0/20:0) (SMP0224852)

Organism: Homo sapiens
Category: Metabolite Pathway / Metabolic

Description
Cardiolipin (CL) is an important component of the inner mitochondrial membrane where it constitutes about 20% of the total lipid composition. It is essential for the optimal function of numerous enzymes that are involved in mitochondrial energy metabolism (Wikipedia). Cardiolipin biosynthesis occurs mainly in the mitochondria, but there also exists an alternative synthesis route for CDP-diacylglycerol that takes place in the endoplasmic reticulum. This second route may supplement this pathway. All membrane-localized enzymes are coloured dark green in the image. First, dihydroxyacetone phosphate (or glycerone phosphate) from glycolysis is used by the cytosolic enzyme glycerol-3-phosphate dehydrogenase [NAD(+)] to synthesize sn-glycerol 3-phosphate. Second, the mitochondrial outer membrane enzyme glycerol-3-phosphate acyltransferase esterifies an acyl-group to the sn-1 position of sn-glycerol 3-phosphate to form 1-acyl-sn-glycerol 3-phosphate (lysophosphatidic acid or LPA). Third, the enzyme 1-acyl-sn-glycerol-3-phosphate acyltransferase converts LPA into phosphatidic acid (PA or 1,2-diacyl-sn-glycerol 3-phosphate) by esterifying an acyl-group to the sn-2 position of the glycerol backbone. PA is then transferred to the inner mitochondrial membrane to continue cardiolipin synthesis. Fourth, magnesium-dependent phosphatidate cytidylyltransferase catalyzes the conversion of PA into CDP-diacylglycerol. Fifth, CDP-diacylglycerol--glycerol-3-phosphate 3-phosphatidyltransferase synthesizes phosphatidylglycerophosphate (PGP). Sixth, phosphatidylglycerophosphatase and protein-tyrosine phosphatase dephosphorylates PGP to form phosphatidylglycerol (PG). Last, cardiolipin synthase catalyzes the synthesis of cardiolipin by transferring a phosphatidyl group from a second CDP-diacylglycerol to PG. It requires a divalent metal cation cofactor.

Reactions among these elements
1. Dihydroxyacetone phosphate + NADH => Glycerol 3-phosphate + NAD; enzyme: Glycerol-3-phosphate dehydrogenase [NAD(+)], cytoplasmic (GPD1)
2. Isotridecanoyl-CoA + Glycerol 3-phosphate => Coenzyme A + LysoPA(i-13:0/0:0); enzyme: Glycerol-3-phosphate acyltransferase (GPAM)

Proteins
Glycerol-3-phosphate dehydrogenase [NAD(+)], cytoplasmic (GPD1, P21695); 1-Acyl-sn-glycerol-3-phosphate acyltransferase epsilon (AGPAT5, Q9NUQ2); Phosphatidate cytidylyltransferase 2 (CDS2, O95674); CDP-diacylglycerol--glycerol-3-phosphate 3-phosphatidyltransferase, mitochondrial (PGS1, Q32NB8); Phosphatidylglycerophosphatase and protein-tyrosine phosphatase 1 (PTPMT1, Q8WUK0); Cardiolipin synthase (CRLS1, Q9UJA2); Glycerol-3-phosphate acyltransferase

Genes in the diagram
GPAM

Metabolites
CDP-DG(18:0/20:0); Coenzyme A; Cytidine monophosphate; Cytidine triphosphate; Dihydroxyacetone phosphate; Glycerol 3-phosphate; Heptadecanoyl-CoA; Hydrogen Ion; Isotridecanoyl-CoA; LysoPA(i-13:0/0:0); NAD; NADH; PG(16:0/16:0); Phosphate; Pyrophosphate; Water

References
PMID 16678169, PMID 21173190, PMID 22409430, PMID 18238778, PMID 16460752, PMID 24549054, PMID 7772607, PMID 14702039, PMID 17974005